One subsystem of BOFsensitivity_Yl (jdtibochab/sensitivityAnalysis), a genome-scale metabolic model of Yarrowia lipolytica CLIB122: 41 reactions and 18 genes.

reaction | equation | compartment | EC | gene rule | PMID
acyl-CoA:sterol acyltransferase (oleoyl-CoA:episterol), ER membrane | (9Z)-octadecenoyl-coa + Episterol ⇌ Coenzyme A + episteryl oleate | compartment s | - | YALI0F06578g | -
acyl-CoA:sterol acyltransferase (oleoyl-CoA:ergosterol), ER membrane | (9Z)-octadecenoyl-coa + Ergosterol ⇌ Coenzyme A + ergosteryl oleate | compartment s | - | YALI0F06578g | -
acyl-CoA:sterol acyltransferase (oleoyl-CoA:fecosterol), ER membrane | (9Z)-octadecenoyl-coa + Fecosterol ⇌ Coenzyme A + fecosteryl oleate | compartment s | - | YALI0F06578g | -
acyl-CoA:sterol acyltransferase (oleoyl-CoA:lanosterol), ER membrane | (9Z)-octadecenoyl-coa + Lanosterol ⇌ Coenzyme A + lanosteryl oleate | compartment s | - | YALI0F06578g | -
acyl-CoA:sterol acyltransferase (oleoyl-CoA:zymosterol), ER membrane | (9Z)-octadecenoyl-coa + Zymosterol ⇌ Coenzyme A + zymosteryl oleate | compartment s | - | YALI0F06578g | -
acyl-CoA:sterol acyltransferase (palmitoleoyl-CoA:episterol), ER membrane | Episterol + palmitoleoyl-CoA ⇌ Coenzyme A + episteryl palmitoleate | compartment s | - | YALI0F06578g | -
acyl-CoA:sterol acyltransferase (palmitoleoyl-CoA:ergosterol), ER membrane | Ergosterol + palmitoleoyl-CoA ⇌ Coenzyme A + ergosteryl palmitoleate | compartment s | - | YALI0F06578g | -
acyl-CoA:sterol acyltransferase (palmitoleoyl-CoA:fecosterol), ER membrane | Fecosterol + palmitoleoyl-CoA ⇌ Coenzyme A + fecosteryl palmitoleate | compartment s | - | YALI0F06578g | -
acyl-CoA:sterol acyltransferase (palmitoleoyl-CoA:lanosterol), ER membrane | Lanosterol + palmitoleoyl-CoA ⇌ Coenzyme A + lanosteryl palmitoleate | compartment s | - | YALI0F06578g | -
acyl-CoA:sterol acyltransferase (palmitoleoyl-CoA:zymosterol), ER membrane | Zymosterol + palmitoleoyl-CoA ⇌ Coenzyme A + zymosteryl palmitoleate | compartment s | - | YALI0F06578g | -
C-s24 sterol reductase | H+ + Nicotinamide adenine dinucleotide phosphate - reduced + Ergosta 5 7 22 24 28 tetraen 3beta ol → Nicotinamide adenine dinucleotide phosphate + Ergosterol | endoplasmic reticulum | - | YALI0D19206g | -
lanosterol synthase | S Squalene 2 3 epoxide → Lanosterol | cytosol | - | YALI0F04378g | -
cytochrome P450 lanosterol 14-alpha-demethylase (NADP) | 2 H+ + 3 Nicotinamide adenine dinucleotide phosphate - reduced + 3 O2 + Lanosterol → 4 H2O + Formate + 3 Nicotinamide adenine dinucleotide phosphate + 4 4 dimethylcholesta 8 14 24 trienol | cytosol | - | YALI0D04422g and YALI0B05126g | -
C-14 sterol reductase | H+ + Nicotinamide adenine dinucleotide phosphate - reduced + 4 4 dimethylcholesta 8 14 24 trienol → Nicotinamide adenine dinucleotide phosphate + 14-demethyllanosterol | cytosol | - | YALI0B23298g | -
C-4 sterol methyl oxidase (4,4-dimethylzymosterol) | 3 H+ + 3 Nicotinamide adenine dinucleotide phosphate - reduced + 3 O2 + 14-demethyllanosterol → 4 H2O + 3 Nicotinamide adenine dinucleotide phosphate + 4beta-methylzymosterol-4alpha-carboxylic acid | cytosol | - | YALI0F11297g | -
C-3 sterol dehydrogenase (4-methylzymosterol) | Nicotinamide adenine dinucleotide + 4beta-methylzymosterol-4alpha-carboxylic acid → H+ + CO2 + Nicotinamide adenine dinucleotide - reduced + 4 Methylzymosterol intermediate 2 | cytosol | - | YALI0C22165g | -
C-3 sterol keto reductase (4-methylzymosterol) | H+ + Nicotinamide adenine dinucleotide phosphate - reduced + 4 Methylzymosterol intermediate 2 → Nicotinamide adenine dinucleotide phosphate + 4 methylzymosterol | cytosol | - | YALI0B17644g | -
C-4 methyl sterol oxidase | H+ + Nicotinamide adenine dinucleotide phosphate - reduced + O2 + 4 methylzymosterol → H2O + Nicotinamide adenine dinucleotide phosphate + Zymosterol intermediate 1a | cytosol | - | YALI0F11297g | -
C-4 methyl sterol oxidase | H+ + Nicotinamide adenine dinucleotide phosphate - reduced + O2 + Zymosterol intermediate 1a → 2 H2O + Nicotinamide adenine dinucleotide phosphate + Zymosterol intermediate 1b | cytosol | - | YALI0F11297g | -
C-4 methyl sterol oxidase | H+ + Nicotinamide adenine dinucleotide phosphate - reduced + O2 + Zymosterol intermediate 1b → H2O + Nicotinamide adenine dinucleotide phosphate + Zymosterol intermediate 1c | cytosol | - | YALI0F11297g | -
C-3 sterol dehydrogenase | Nicotinamide adenine dinucleotide phosphate + Zymosterol intermediate 1c → H+ + Nicotinamide adenine dinucleotide phosphate - reduced + CO2 + Zymosterol intermediate 2 | cytosol | - | YALI0C22165g | -
C-3 sterol keto reductase (zymosterol) | H+ + Nicotinamide adenine dinucleotide phosphate - reduced + Zymosterol intermediate 2 → Nicotinamide adenine dinucleotide phosphate + Zymosterol | cytosol | - | YALI0B17644g | -
S-adenosyl-methionine delta-24-sterol-c-methyltransferase | S-Adenosyl-L-methionine + Zymosterol → H+ + S-Adenosyl-L-homocysteine + Fecosterol | cytosol | - | YALI0F08701g | -
C-8 sterol isomerase | Fecosterol → Episterol | cytosol | - | YALI0B17204g or YALI0E32065g | -
C-5 sterol desaturase | H+ + Nicotinamide adenine dinucleotide phosphate - reduced + O2 + Episterol → 2 H2O + Nicotinamide adenine dinucleotide phosphate + Ergosta 5 7 24 28 trienol | cytosol | - | YALI0D20878g | -
C-22 sterol desaturase (NADP) | H+ + Nicotinamide adenine dinucleotide phosphate - reduced + O2 + Ergosta 5 7 24 28 trienol → 2 H2O + Nicotinamide adenine dinucleotide phosphate + Ergosta 5 7 22 24 28 tetraen 3beta ol | cytosol | - | YALI0A18062g | -
squalene epoxidase (NAD) | H+ + O2 + Nicotinamide adenine dinucleotide - reduced + Squalene → H2O + S Squalene 2 3 epoxide + Nicotinamide adenine dinucleotide | endoplasmic reticulum | - | YALI0E15730g | -
squalene epoxidase (NADP) | H+ + Nicotinamide adenine dinucleotide phosphate - reduced + O2 + Squalene → Nicotinamide adenine dinucleotide phosphate + H2O + S Squalene 2 3 epoxide | endoplasmic reticulum | - | YALI0E15730g | -
squalene synthase | H+ + Nicotinamide adenine dinucleotide phosphate - reduced + 2 Farnesyl diphosphate → Nicotinamide adenine dinucleotide phosphate + 2 Diphosphate + Squalene | cytosol | - | YALI0A10076g | -
ergosteryl ester hydrolase (16:1), lipid particle | ergosteryl palmitoleate + H2O → Ergosterol + H+ + Hexadecenoate (n-C16:1) | lysosome | - | YALI0E32035g or YALI0E00528g | -
ergosteryl ester hydrolase (18:1), lipid particle | H2O + ergosteryl oleate → Ergosterol + H+ + Octadecenoate (n-C18:1) | lysosome | - | YALI0E32035g or YALI0E00528g | -
episteryl ester hydrolase (16:1), lipid particle | H2O + episteryl palmitoleate → H+ + Hexadecenoate (n-C16:1) + Episterol | lysosome | - | YALI0E00528g | -
episteryl ester hydrolase (18:1), lipid particle | H2O + episteryl oleate → H+ + Octadecenoate (n-C18:1) + Episterol | lysosome | - | YALI0E00528g | -
fecosteryl ester hydrolase (16:1), lipid particle | H2O + fecosteryl palmitoleate → H+ + Hexadecenoate (n-C16:1) + Fecosterol | lysosome | - | YALI0E00528g | -
fecosteryl ester hydrolase (18:1), lipid particle | H2O + fecosteryl oleate → H+ + Octadecenoate (n-C18:1) + Fecosterol | lysosome | - | YALI0E00528g | -
lanosteryl ester hydrolase (16:1), lipid particle | H2O + lanosteryl palmitoleate → H+ + Hexadecenoate (n-C16:1) + Lanosterol | lysosome | - | YALI0E00528g | -
lanosteryl ester hydrolase (18:1), lipid particle | H2O + lanosteryl oleate → H+ + Octadecenoate (n-C18:1) + Lanosterol | lysosome | - | YALI0E00528g | -
zymosteryl ester hydrolase (16:1), lipid particle | H2O + zymosteryl palmitoleate → H+ + Hexadecenoate (n-C16:1) + Zymosterol | lysosome | - | YALI0E00528g | -
zymosteryl ester hydrolase (18:1), lipid particle | H2O + zymosteryl oleate → H+ + Octadecenoate (n-C18:1) + Zymosterol | lysosome | - | YALI0E00528g | -
zymosteryl ester hydrolase (16:1), cell envelope | H2O + zymosteryl palmitoleate → H+ + Zymosterol + Hexadecenoate (n-C16:1) | o | - | YALI0E00528g | -
zymosteryl ester hydrolase (18:1), cell envelope | H2O + zymosteryl oleate → H+ + Zymosterol + Octadecenoate (n-C18:1) | o | - | YALI0E00528g | -

Subsystem: Steroid biosynthesis